Lightreactions in an organism or community that the file does not name (part 5 of 6)
Subsystem of Model Exported from COBRA Toolbox (emilpaulitz/PCM), a genome-scale metabolic model of an organism or community that the file does not name. It holds 7 reactions and 101 genes.

reaction | equation | compartment | EC | gene rule | PMID
(continued) and ATws_4_CG11260 and AtCg00070 and AtCg00080 and AtCg00220 and AtCg00270 and AtCg00300 and AtCg00550 and AtCg00560 and AtCg00570 and AtCg00580 and AtCg00690 and AtCg00700 and ATws_4_1G15590 and ATws_4_1G43070 and ATws_4_1G60760 and ATws_4_1G71530 and ATws_4_2G14110 and ATws_4_2G29430 and ATws_4_3G30190 and ATws_4_3G46140 and ATws_4_4G15270) or (ATws_4_CG10240 and ATws_4_CG10720 and ATws_4_CG10820 and ATws_4_CG11260 and AtCg00070 and AtCg00080 and AtCg00220 and AtCg00270 and AtCg00300 and AtCg00550 and AtCg00560 and AtCg00570 and AtCg00580 and AtCg00690 and AtCg00700 and ATws_4_1G15590 and ATws_4_1G43070 and ATws_4_1G60760 and ATws_4_1G71530 and ATws_4_2G14110 and ATws_4_2G29430 and ATws_4_3G30190 and ATws_4_3G46140 and ATws_4_4G15270) or (ATws_4_CG10240 and ATws_4_CG10710 and ATws_4_CG10830 and ATws_4_CG11260 and AtCg00070 and AtCg00080 and AtCg00220 and AtCg00270 and AtCg00300 and AtCg00550 and AtCg00560 and AtCg00570 and AtCg00580 and AtCg00690 and AtCg00700 and ATws_4_1G15590 and ATws_4_1G43070 and ATws_4_1G60760 and ATws_4_1G71530 and ATws_4_2G14110 and ATws_4_2G29430 and ATws_4_3G30190 and ATws_4_3G46140 and ATws_4_4G15270) or (ATws_4_CG10290 and ATws_4_CG10710 and ATws_4_CG10720 and ATws_4_CG11260 and AtCg00070 and AtCg00080 and AtCg00220 and AtCg00270 and AtCg00300 and AtCg00550 and AtCg00560 and AtCg00570 and AtCg00580 and AtCg00690 and AtCg00700 and ATws_4_1G15590 and ATws_4_1G43070 and ATws_4_1G60760 and ATws_4_1G71530 and ATws_4_2G14110 and ATws_4_2G29430 and ATws_4_3G30190 and ATws_4_3G46140 and ATws_4_4G15270) or (ATws_4_CG10400 and ATws_4_CG10590 and ATws_4_CG10720 and ATws_4_CG11260 and AtCg00070 and AtCg00080 and AtCg00220 and AtCg00270 and AtCg00300 and AtCg00550 and AtCg00560 and AtCg00570 and AtCg00580 and AtCg00690 and AtCg00700 and ATws_4_1G15590 and ATws_4_1G43070 and ATws_4_1G60760 and ATws_4_1G71530 and ATws_4_2G14110 and ATws_4_2G29430 and ATws_4_3G30190 and ATws_4_3G46140 and ATws_4_4G15270) or (ATws_4_CG10290 and ATws_4_CG10590 and ATws_4_CG10830 and ATws_4_CG11260 and AtCg00070 and AtCg00080 and AtCg00220 and AtCg00270 and AtCg00300 and AtCg00550 and AtCg00560 and AtCg00570 and AtCg00580 and AtCg00690 and AtCg00700 and ATws_4_1G15590 and ATws_4_1G43070 and ATws_4_1G60760 and ATws_4_1G71530 and ATws_4_2G14110 and ATws_4_2G29430 and ATws_4_3G30190 and ATws_4_3G46140 and ATws_4_4G15270) or (ATws_4_CG10240 and ATws_4_CG10710 and ATws_4_CG10720 and ATws_4_CG11260 and AtCg00070 and AtCg00080 and AtCg00220 and AtCg00270 and AtCg00300 and AtCg00550 and AtCg00560 and AtCg00570 and AtCg00580 and AtCg00690 and AtCg00700 and ATws_4_1G15590 and ATws_4_1G43070 and ATws_4_1G60760 and ATws_4_1G71530 and ATws_4_2G14110 and ATws_4_2G29430 and ATws_4_3G30190 and ATws_4_3G46140 and ATws_4_4G15270) or (ATws_4_CG10240 and ATws_4_CG10590 and ATws_4_CG10830 and ATws_4_CG11260 and AtCg00070 and AtCg00080 and AtCg00220 and AtCg00270 and AtCg00300 and AtCg00550 and AtCg00560 and AtCg00570 and AtCg00580 and AtCg00690 and AtCg00700 and ATws_4_1G15590 and ATws_4_1G43070 and ATws_4_1G60760 and ATws_4_1G71530 and ATws_4_2G14110 and ATws_4_2G29430 and ATws_4_3G30190 and ATws_4_3G46140 and ATws_4_4G15270) or (ATws_4_CG10290 and ATws_4_CG10590 and ATws_4_CG10720 and ATws_4_CG11260 and AtCg00070 and AtCg00080 and AtCg00220 and AtCg00270 and AtCg00300 and AtCg00550 and AtCg00560 and AtCg00570 and AtCg00580 and AtCg00690 and AtCg00700 and ATws_4_1G15590 and ATws_4_1G43070 and ATws_4_1G60760 and ATws_4_1G71530 and ATws_4_2G14110 and ATws_4_2G29430 and ATws_4_3G30190 and ATws_4_3G46140 and ATws_4_4G15270) or (ATws_4_CG10240 and ATws_4_CG10590 and ATws_4_CG10720 and ATws_4_CG11260 and AtCg00070 and AtCg00080 and AtCg00220 and AtCg00270 and AtCg00300 and AtCg00550 and AtCg00560 and AtCg00570 and AtCg00580 and AtCg00690 and AtCg00700 and ATws_4_1G15590 and ATws_4_1G43070 and ATws_4_1G60760 and ATws_4_1G71530 and ATws_4_2G14110 and ATws_4_2G29430 and ATws_4_3G30190 and ATws_4_3G46140 and ATws_4_4G15270) or (ATws_4_CG10180 and ATws_4_CG10400 and ATws_4_CG10820 and ATws_4_CG10830 and AtCg00070 and AtCg00080 and AtCg00220 and AtCg00270 and AtCg00300 and AtCg00550 and AtCg00560 and AtCg00570 and AtCg00580 and AtCg00690 and AtCg00700 and ATws_4_1G15590 and ATws_4_1G43070 and ATws_4_1G60760 and ATws_4_1G71530 and ATws_4_2G14110 and ATws_4_2G29430 and ATws_4_3G30190 and ATws_4_3G46140 and ATws_4_4G15270) or (ATws_4_CG10110 and ATws_4_CG10400 and ATws_4_CG10820 and ATws_4_CG10830 and AtCg00070 and AtCg00080 and AtCg00220 and AtCg00270 and AtCg00300 and AtCg00550 and AtCg00560 and AtCg00570 and AtCg00580 and AtCg00690 and AtCg00700 and ATws_4_1G15590 and ATws_4_1G43070 and ATws_4_1G60760 and ATws_4_1G71530 and ATws_4_2G14110 and ATws_4_2G29430 and ATws_4_3G30190 and ATws_4_3G46140 and ATws_4_4G15270) or (ATws_4_CG10180 and ATws_4_CG10400 and ATws_4_CG10720 and ATws_4_CG10820 and AtCg00070 and AtCg00080 and AtCg00220 and AtCg00270 and AtCg00300 and AtCg00550 and AtCg00560 and AtCg00570 and AtCg00580 and AtCg00690 and AtCg00700 and ATws_4_1G15590 and ATws_4_1G43070 and ATws_4_1G60760 and ATws_4_1G71530 and ATws_4_2G14110 and ATws_4_2G29430 and ATws_4_3G30190 and ATws_4_3G46140 and ATws_4_4G15270) or (ATws_4_CG10180 and ATws_4_CG10400 and ATws_4_CG10710 and ATws_4_CG10830 and AtCg00070 and AtCg00080 and AtCg00220 and AtCg00270 and AtCg00300 and AtCg00550 and AtCg00560 and AtCg00570 and AtCg00580 and AtCg00690 and AtCg00700 and ATws_4_1G15590 and ATws_4_1G43070 and ATws_4_1G60760 and ATws_4_1G71530 and ATws_4_2G14110 and ATws_4_2G29430 and ATws_4_3G30190 and ATws_4_3G46140 and ATws_4_4G15270) or (ATws_4_CG10180 and ATws_4_CG10290 and ATws_4_CG10820 and ATws_4_CG10830 and AtCg00070 and AtCg00080 and AtCg00220 and AtCg00270 and AtCg00300 and AtCg00550 and AtCg00560 and AtCg00570 and AtCg00580 and AtCg00690 and AtCg00700 and ATws_4_1G15590 and ATws_4_1G43070 and ATws_4_1G60760 and ATws_4_1G71530 and ATws_4_2G14110 and ATws_4_2G29430 and ATws_4_3G30190 and ATws_4_3G46140 and ATws_4_4G15270) or (ATws_4_CG10030 and ATws_4_CG10400 and ATws_4_CG10820 and ATws_4_CG10830 and AtCg00070 and AtCg00080 and AtCg00220 and AtCg00270 and AtCg00300 and AtCg00550 and AtCg00560 and AtCg00570 and AtCg00580 and AtCg00690 and AtCg00700 and ATws_4_1G15590 and ATws_4_1G43070 and ATws_4_1G60760 and ATws_4_1G71530 and ATws_4_2G14110 and ATws_4_2G29430 and ATws_4_3G30190 and ATws_4_3G46140 and ATws_4_4G15270) or (ATws_4_CG10180 and ATws_4_CG10240 and ATws_4_CG10820 and ATws_4_CG10830 and AtCg00070 and AtCg00080 and AtCg00220 and AtCg00270 and AtCg00300 and AtCg00550 and AtCg00560 and AtCg00570 and AtCg00580 and AtCg00690 and AtCg00700 and ATws_4_1G15590 and ATws_4_1G43070 and ATws_4_1G60760 and ATws_4_1G71530 and ATws_4_2G14110 and ATws_4_2G29430 and ATws_4_3G30190 and ATws_4_3G46140 and ATws_4_4G15270) or (ATws_4_CG10110 and ATws_4_CG10400 and ATws_4_CG10720 and ATws_4_CG10820 and AtCg00070 and AtCg00080 and AtCg00220 and AtCg00270 and AtCg00300 and AtCg00550 and AtCg00560 and AtCg00570 and AtCg00580 and AtCg00690 and AtCg00700 and ATws_4_1G15590 and ATws_4_1G43070 and ATws_4_1G60760 and ATws_4_1G71530 and ATws_4_2G14110 and ATws_4_2G29430 and ATws_4_3G30190 and ATws_4_3G46140 and ATws_4_4G15270) or (ATws_4_CG10110 and ATws_4_CG10400 and ATws_4_CG10710 and ATws_4_CG10830 and AtCg00070 and AtCg00080 and AtCg00220 and AtCg00270 and AtCg00300 and AtCg00550 and AtCg00560 and AtCg00570 and AtCg00580 and AtCg00690 and AtCg00700 and ATws_4_1G15590 and ATws_4_1G43070 and ATws_4_1G60760 and ATws_4_1G71530 and ATws_4_2G14110 and ATws_4_2G29430 and ATws_4_3G30190 and ATws_4_3G46140 and ATws_4_4G15270) or (ATws_4_CG10110 and ATws_4_CG10290 and ATws_4_CG10820 and ATws_4_CG10830 and AtCg00070 and AtCg00080 and AtCg00220 and AtCg00270 and AtCg00300 and AtCg00550 and AtCg00560 and AtCg00570 and AtCg00580 and AtCg00690 and AtCg00700 and ATws_4_1G15590 and ATws_4_1G43070 and ATws_4_1G60760 and ATws_4_1G71530 and ATws_4_2G14110 and ATws_4_2G29430 and ATws_4_3G30190 and ATws_4_3G46140 and ATws_4_4G15270) or (ATws_4_CG10180 and ATws_4_CG10400 and ATws_4_CG10710 and ATws_4_CG10720 and AtCg00070 and AtCg00080 and AtCg00220 and AtCg00270 and AtCg00300 and AtCg00550 and AtCg00560 and AtCg00570 and AtCg00580 and AtCg00690 and AtCg00700 and ATws_4_1G15590 and ATws_4_1G43070 and ATws_4_1G60760 and ATws_4_1G71530 and ATws_4_2G14110 and ATws_4_2G29430 and ATws_4_3G30190 and ATws_4_3G46140 and ATws_4_4G15270) or (ATws_4_CG10180 and ATws_4_CG10290 and ATws_4_CG10720 and ATws_4_CG10820 and AtCg00070 and AtCg00080 and AtCg00220 and AtCg00270 and AtCg00300 and AtCg00550 and AtCg00560 and AtCg00570 and AtCg00580 and AtCg00690 and AtCg00700 and ATws_4_1G15590 and ATws_4_1G43070 and ATws_4_1G60760 and ATws_4_1G71530 and ATws_4_2G14110 and ATws_4_2G29430 and ATws_4_3G30190 and ATws_4_3G46140 and ATws_4_4G15270) or (ATws_4_CG10180 and ATws_4_CG10290 and ATws_4_CG10710 and ATws_4_CG10830 and AtCg00070 and AtCg00080 and AtCg00220 and AtCg00270 and AtCg00300 and AtCg00550 and AtCg00560 and AtCg00570 and AtCg00580 and AtCg00690 and AtCg00700 and ATws_4_1G15590 and ATws_4_1G43070 and ATws_4_1G60760 and ATws_4_1G71530 and ATws_4_2G14110 and ATws_4_2G29430 and ATws_4_3G30190 and ATws_4_3G46140 and ATws_4_4G15270) or (ATws_4_CG10180 and ATws_4_CG10400 and ATws_4_CG10590 and ATws_4_CG10830 and AtCg00070 and AtCg00080 and AtCg00220 and AtCg00270 and AtCg00300 and AtCg00550 and AtCg00560 and AtCg00570 and AtCg00580 and AtCg00690 and AtCg00700 and ATws_4_1G15590 and ATws_4_1G43070 and ATws_4_1G60760 and ATws_4_1G71530 and ATws_4_2G14110 and ATws_4_2G29430 and ATws_4_3G30190 and ATws_4_3G46140 and ATws_4_4G15270) or (ATws_4_CG10110 and ATws_4_CG10240 and ATws_4_CG10820 and ATws_4_CG10830 and AtCg00070 and AtCg00080 and AtCg00220 and AtCg00270 and AtCg00300 and AtCg00550 and AtCg00560 and AtCg00570 and AtCg00580 and AtCg00690 and AtCg00700 and ATws_4_1G15590 and ATws_4_1G43070 and ATws_4_1G60760 and ATws_4_1G71530 and ATws_4_2G14110 and ATws_4_2G29430 and ATws_4_3G30190 and ATws_4_3G46140 and ATws_4_4G15270) or (ATws_4_CG10030 and ATws_4_CG10400 and ATws_4_CG10720 and ATws_4_CG10820 and AtCg00070 and AtCg00080 and AtCg00220 and AtCg00270 and AtCg00300 and AtCg00550 and AtCg00560 and AtCg00570 and AtCg00580 and AtCg00690 and AtCg00700 and ATws_4_1G15590 and ATws_4_1G43070 and ATws_4_1G60760 and ATws_4_1G71530 and ATws_4_2G14110 and ATws_4_2G29430 and ATws_4_3G30190 and ATws_4_3G46140 and ATws_4_4G15270) or (ATws_4_CG10030 and ATws_4_CG10400 and ATws_4_CG10710 and ATws_4_CG10830 and AtCg00070 and AtCg00080 and AtCg00220 and AtCg00270 and AtCg00300 and AtCg00550 and AtCg00560 and AtCg00570 and AtCg00580 and AtCg00690 and AtCg00700 and ATws_4_1G15590 and ATws_4_1G43070 and ATws_4_1G60760 and ATws_4_1G71530 and ATws_4_2G14110 and ATws_4_2G29430 and ATws_4_3G30190 and ATws_4_3G46140 and ATws_4_4G15270) or (ATws_4_CG10030 and ATws_4_CG10290 and ATws_4_CG10820 and ATws_4_CG10830 and AtCg00070 and AtCg00080 and AtCg00220 and AtCg00270 and AtCg00300 and AtCg00550 and AtCg00560 and AtCg00570 and AtCg00580 and AtCg00690 and AtCg00700 and ATws_4_1G15590 and ATws_4_1G43070 and ATws_4_1G60760 and ATws_4_1G71530 and ATws_4_2G14110 and ATws_4_2G29430 and ATws_4_3G30190 and ATws_4_3G46140 and ATws_4_4G15270) or (ATws_4_CG10180 and ATws_4_CG10240 and ATws_4_CG10720 and ATws_4_CG10820 and AtCg00070 and AtCg00080 and AtCg00220 and AtCg00270 and AtCg00300 and AtCg00550 and AtCg00560 and AtCg00570 and AtCg00580 and AtCg00690 and AtCg00700 and ATws_4_1G15590 and ATws_4_1G43070 and ATws_4_1G60760 and ATws_4_1G71530 and ATws_4_2G14110 and ATws_4_2G29430 and ATws_4_3G30190 and ATws_4_3G46140 and ATws_4_4G15270) or (ATws_4_CG10180 and ATws_4_CG10240 and ATws_4_CG10710 and ATws_4_CG10830 and AtCg00070 and AtCg00080 and AtCg00220 and AtCg00270 and AtCg00300 and AtCg00550 and AtCg00560 and AtCg00570 and AtCg00580 and AtCg00690 and AtCg00700 and ATws_4_1G15590 and ATws_4_1G43070 and ATws_4_1G60760 and ATws_4_1G71530 and ATws_4_2G14110 and ATws_4_2G29430 and ATws_4_3G30190 and ATws_4_3G46140 and ATws_4_4G15270) or (ATws_4_CG10110 and ATws_4_CG10400 and ATws_4_CG10710 and ATws_4_CG10720 and AtCg00070 and AtCg00080 and AtCg00220 and AtCg00270 and AtCg00300 and AtCg00550 and AtCg00560 and AtCg00570 and AtCg00580 and AtCg00690 and AtCg00700 and ATws_4_1G15590 and ATws_4_1G43070 and ATws_4_1G60760 and ATws_4_1G71530 and ATws_4_2G14110 and ATws_4_2G29430 and ATws_4_3G30190 and ATws_4_3G46140 and ATws_4_4G15270) or (ATws_4_CG10110 and ATws_4_CG10290 and ATws_4_CG10720 and ATws_4_CG10820 and AtCg00070 and AtCg00080 and AtCg00220 and AtCg00270 and AtCg00300 and AtCg00550 and AtCg00560 and AtCg00570 and AtCg00580 and AtCg00690 and AtCg00700 and ATws_4_1G15590 and ATws_4_1G43070 and ATws_4_1G60760 and ATws_4_1G71530 and ATws_4_2G14110 and ATws_4_2G29430 and ATws_4_3G30190 and ATws_4_3G46140 and ATws_4_4G15270) or (ATws_4_CG10110 and ATws_4_CG10290 and ATws_4_CG10710 and ATws_4_CG10830 and AtCg00070 and AtCg00080 and AtCg00220 and AtCg00270 and AtCg00300 and AtCg00550 and AtCg00560 and AtCg00570 and AtCg00580 and AtCg00690 and AtCg00700 and ATws_4_1G15590 and ATws_4_1G43070 and ATws_4_1G60760 and ATws_4_1G71530 and ATws_4_2G14110 and ATws_4_2G29430 and ATws_4_3G30190 and ATws_4_3G46140 and ATws_4_4G15270) or (ATws_4_CG10110 and ATws_4_CG10400 and ATws_4_CG10590 and ATws_4_CG10830 and AtCg00070 and AtCg00080 and AtCg00220 and AtCg00270 and AtCg00300 and AtCg00550 and AtCg00560 and AtCg00570 and AtCg00580 and AtCg00690 and AtCg00700 and ATws_4_1G15590 and ATws_4_1G43070 and ATws_4_1G60760 and ATws_4_1G71530 and ATws_4_2G14110 and ATws_4_2G29430 and ATws_4_3G30190 and ATws_4_3G46140 and ATws_4_4G15270) or (ATws_4_CG10030 and ATws_4_CG10240 and ATws_4_CG10820 and ATws_4_CG10830 and AtCg00070 and AtCg00080 and AtCg00220 and AtCg00270 and AtCg00300 and AtCg00550 and AtCg00560 and AtCg00570 and AtCg00580 and AtCg00690 and AtCg00700 and ATws_4_1G15590 and ATws_4_1G43070 and ATws_4_1G60760 and ATws_4_1G71530 and ATws_4_2G14110 and ATws_4_2G29430 and ATws_4_3G30190 and ATws_4_3G46140 and ATws_4_4G15270) or (ATws_4_CG10180 and ATws_4_CG10290 and ATws_4_CG10710 and ATws_4_CG10720 and AtCg00070 and AtCg00080 and AtCg00220 and AtCg00270 and AtCg00300 and AtCg00550 and AtCg00560 and AtCg00570 and AtCg00580 and AtCg00690 and AtCg00700 and ATws_4_1G15590 and ATws_4_1G43070 and ATws_4_1G60760 and ATws_4_1G71530 and ATws_4_2G14110 and ATws_4_2G29430 and ATws_4_3G30190 and ATws_4_3G46140 and ATws_4_4G15270) or (ATws_4_CG10180 and ATws_4_CG10400 and ATws_4_CG10590 and ATws_4_CG10720 and AtCg00070 and AtCg00080 and AtCg00220 and AtCg00270 and AtCg00300 and AtCg00550 and AtCg00560 and AtCg00570 and AtCg00580 and AtCg00690 and AtCg00700 and ATws_4_1G15590 and ATws_4_1G43070 and ATws_4_1G60760 and ATws_4_1G71530 and ATws_4_2G14110 and ATws_4_2G29430 and ATws_4_3G30190 and ATws_4_3G46140 and ATws_4_4G15270) or (ATws_4_CG10180 and ATws_4_CG10290 and ATws_4_CG10590 and ATws_4_CG10830 and AtCg00070 and AtCg00080 and AtCg00220 and AtCg00270 and AtCg00300 and AtCg00550 and AtCg00560 and AtCg00570 and AtCg00580 and AtCg00690 and AtCg00700 and ATws_4_1G15590 and ATws_4_1G43070 and ATws_4_1G60760 and ATws_4_1G71530 and ATws_4_2G14110 and ATws_4_2G29430 and ATws_4_3G30190 and ATws_4_3G46140 and ATws_4_4G15270) or (ATws_4_CG10110 and ATws_4_CG10240 and ATws_4_CG10720 and ATws_4_CG10820 and AtCg00070 and AtCg00080 and AtCg00220 and AtCg00270 and AtCg00300 and AtCg00550 and AtCg00560 and AtCg00570 and AtCg00580 and AtCg00690 and AtCg00700 and ATws_4_1G15590 and ATws_4_1G43070 and ATws_4_1G60760 and ATws_4_1G71530 and ATws_4_2G14110 and ATws_4_2G29430 and ATws_4_3G30190 and ATws_4_3G46140 and ATws_4_4G15270) or (ATws_4_CG10110 and ATws_4_CG10240 and ATws_4_CG10710 and ATws_4_CG10830 and AtCg00070 and AtCg00080 and AtCg00220 and AtCg00270 and AtCg00300 and AtCg00550 and AtCg00560 and AtCg00570 and AtCg00580 and AtCg00690 and AtCg00700 and ATws_4_1G15590 and ATws_4_1G43070 and ATws_4_1G60760 and ATws_4_1G71530 and ATws_4_2G14110 and ATws_4_2G29430 and ATws_4_3G30190 and ATws_4_3G46140 and ATws_4_4G15270) or (ATws_4_CG10030 and ATws_4_CG10400 and ATws_4_CG10710 and ATws_4_CG10720 and AtCg00070 and AtCg00080 and AtCg00220 and AtCg00270 and AtCg00300 and AtCg00550 and AtCg00560 and AtCg00570 and AtCg00580 and AtCg00690 and AtCg00700 and ATws_4_1G15590 and ATws_4_1G43070 and ATws_4_1G60760 and ATws_4_1G71530 and ATws_4_2G14110 and ATws_4_2G29430 and ATws_4_3G30190 and ATws_4_3G46140 and ATws_4_4G15270) or (ATws_4_CG10030 and ATws_4_CG10290 and ATws_4_CG10720 and ATws_4_CG10820 and AtCg00070 and AtCg00080 and AtCg00220 and AtCg00270 and AtCg00300 and AtCg00550 and AtCg00560 and AtCg00570 and AtCg00580 and AtCg00690 and AtCg00700 and ATws_4_1G15590 and ATws_4_1G43070 and ATws_4_1G60760 and ATws_4_1G71530 and ATws_4_2G14110 and ATws_4_2G29430 and ATws_4_3G30190 and ATws_4_3G46140 and ATws_4_4G15270) or (ATws_4_CG10030 and ATws_4_CG10290 and ATws_4_CG10710 and ATws_4_CG10830 and AtCg00070 and AtCg00080 and AtCg00220 and AtCg00270 and AtCg00300 and AtCg00550 and AtCg00560 and AtCg00570 and AtCg00580 and AtCg00690 and AtCg00700 and ATws_4_1G15590 and ATws_4_1G43070 and ATws_4_1G60760 and ATws_4_1G71530 and ATws_4_2G14110 and ATws_4_2G29430 and ATws_4_3G30190 and ATws_4_3G46140 and ATws_4_4G15270) or (ATws_4_CG10180 and ATws_4_CG10240 and ATws_4_CG10710 and ATws_4_CG10720 and AtCg00070 and AtCg00080 and AtCg00220 and AtCg00270 and AtCg00300 and AtCg00550 and AtCg00560 and AtCg00570 and AtCg00580 and AtCg00690 and AtCg00700 and ATws_4_1G15590 and ATws_4_1G43070 and ATws_4_1G60760 and ATws_4_1G71530 and ATws_4_2G14110 and ATws_4_2G29430 and ATws_4_3G30190 and ATws_4_3G46140 and ATws_4_4G15270) or (ATws_4_CG10030 and ATws_4_CG10400 and ATws_4_CG10590 and ATws_4_CG10830 and AtCg00070 and AtCg00080 and AtCg00220 and AtCg00270 and AtCg00300 and AtCg00550 and AtCg00560 and AtCg00570 and AtCg00580 and AtCg00690 and AtCg00700 and ATws_4_1G15590 and ATws_4_1G43070 and ATws_4_1G60760 and ATws_4_1G71530 and ATws_4_2G14110 and ATws_4_2G29430 and ATws_4_3G30190 and ATws_4_3G46140 and ATws_4_4G15270) or (ATws_4_CG10180 and ATws_4_CG10240 and ATws_4_CG10590 and ATws_4_CG10830 and AtCg00070 and AtCg00080 and AtCg00220 and AtCg00270 and AtCg00300 and AtCg00550 and AtCg00560 and AtCg00570 and AtCg00580 and AtCg00690 and AtCg00700 and ATws_4_1G15590 and ATws_4_1G43070 and ATws_4_1G60760 and ATws_4_1G71530 and ATws_4_2G14110 and ATws_4_2G29430 and ATws_4_3G30190 and ATws_4_3G46140 and ATws_4_4G15270) or (ATws_4_CG10110 and ATws_4_CG10290 and ATws_4_CG10710 and ATws_4_CG10720 and AtCg00070 and AtCg00080 and AtCg00220 and AtCg00270 and AtCg00300 and AtCg00550 and AtCg00560 and AtCg00570 and AtCg00580 and AtCg00690 and AtCg00700 and ATws_4_1G15590 and ATws_4_1G43070 and ATws_4_1G60760 and ATws_4_1G71530 and ATws_4_2G14110 and ATws_4_2G29430 and ATws_4_3G30190 and ATws_4_3G46140 and ATws_4_4G15270) or (ATws_4_CG10110 and ATws_4_CG10400 and ATws_4_CG10590 and ATws_4_CG10720 and AtCg00070 and AtCg00080 and AtCg00220 and AtCg00270 and AtCg00300 and AtCg00550 and AtCg00560 and AtCg00570 and AtCg00580 and AtCg00690 and AtCg00700 and ATws_4_1G15590 and ATws_4_1G43070 and ATws_4_1G60760 and ATws_4_1G71530 and ATws_4_2G14110 and ATws_4_2G29430 and ATws_4_3G30190 and ATws_4_3G46140 and ATws_4_4G15270) or (ATws_4_CG10110 and ATws_4_CG10290 and ATws_4_CG10590 and ATws_4_CG10830 and AtCg00070 and AtCg00080 and AtCg00220 and AtCg00270 and AtCg00300 and AtCg00550 and AtCg00560 and AtCg00570 and AtCg00580 and AtCg00690 and AtCg00700 and ATws_4_1G15590 and ATws_4_1G43070 and ATws_4_1G60760 and ATws_4_1G71530 and ATws_4_2G14110 and ATws_4_2G29430 and ATws_4_3G30190 and ATws_4_3G46140 and ATws_4_4G15270) or (ATws_4_CG10030 and ATws_4_CG10240 and ATws_4_CG10720 and ATws_4_CG10820 and AtCg00070 and AtCg00080 and AtCg00220 and AtCg00270 and AtCg00300 and AtCg00550 and AtCg00560 and AtCg00570 and AtCg00580 and AtCg00690 and AtCg00700 and ATws_4_1G15590 and ATws_4_1G43070 and ATws_4_1G60760 and ATws_4_1G71530 and ATws_4_2G14110 and ATws_4_2G29430 and ATws_4_3G30190 and ATws_4_3G46140 and ATws_4_4G15270) or (ATws_4_CG10030 and ATws_4_CG10240 and ATws_4_CG10710 and ATws_4_CG10830 and AtCg00070 and AtCg00080 and AtCg00220 and AtCg00270 and AtCg00300 and AtCg00550 and AtCg00560 and AtCg00570 and AtCg00580 and AtCg00690 and AtCg00700 and ATws_4_1G15590 and ATws_4_1G43070 and ATws_4_1G60760 and ATws_4_1G71530 and ATws_4_2G14110 and ATws_4_2G29430 and ATws_4_3G30190 and ATws_4_3G46140 and ATws_4_4G15270) or (ATws_4_CG10180 and ATws_4_CG10290 and ATws_4_CG10590 and ATws_4_CG10720 and AtCg00070 and AtCg00080 and AtCg00220 and AtCg00270 and AtCg00300 and AtCg00550 and AtCg00560 and AtCg00570 and AtCg00580 and AtCg00690 and AtCg00700 and ATws_4_1G15590 and ATws_4_1G43070 and ATws_4_1G60760 and ATws_4_1G71530 and ATws_4_2G14110 and ATws_4_2G29430 and ATws_4_3G30190 and ATws_4_3G46140 and ATws_4_4G15270) or (ATws_4_CG10110 and ATws_4_CG10240 and ATws_4_CG10710 and ATws_4_CG10720 and AtCg00070 and AtCg00080 and AtCg00220 and AtCg00270 and AtCg00300 and AtCg00550 and AtCg00560 and AtCg00570 and AtCg00580 and AtCg00690 and AtCg00700 and ATws_4_1G15590 and ATws_4_1G43070 and ATws_4_1G60760 and ATws_4_1G71530 and ATws_4_2G14110 and ATws_4_2G29430 and ATws_4_3G30190 and ATws_4_3G46140 and ATws_4_4G15270) or (ATws_4_CG10110 and ATws_4_CG10240 and ATws_4_CG10590 and ATws_4_CG10830 and AtCg00070 and AtCg00080 and AtCg00220 and AtCg00270 and AtCg00300 and AtCg00550 and AtCg00560 and AtCg00570 and AtCg00580 and AtCg00690 and AtCg00700 and ATws_4_1G15590 and ATws_4_1G43070 and ATws_4_1G60760 and ATws_4_1G71530 and ATws_4_2G14110 and ATws_4_2G29430 and ATws_4_3G30190 and ATws_4_3G46140 and ATws_4_4G15270) or (ATws_4_CG10030 and ATws_4_CG10290 and ATws_4_CG10710 and ATws_4_CG10720 and AtCg00070 and AtCg00080 and AtCg00220 and AtCg00270 and AtCg00300 and AtCg00550 and AtCg00560 and AtCg00570 and AtCg00580 and AtCg00690 and AtCg00700 and ATws_4_1G15590 and ATws_4_1G43070 and ATws_4_1G60760 and ATws_4_1G71530 and ATws_4_2G14110 and ATws_4_2G29430 and ATws_4_3G30190 and ATws_4_3G46140 and ATws_4_4G15270) or (ATws_4_CG10030 and ATws_4_CG10400 and ATws_4_CG10590 and ATws_4_CG10720 and AtCg00070 and AtCg00080 and AtCg00220 and AtCg00270 and AtCg00300 and AtCg00550 and AtCg00560 and AtCg00570 and AtCg00580 and AtCg00690 and AtCg00700 and ATws_4_1G15590 and ATws_4_1G43070 and ATws_4_1G60760 and ATws_4_1G71530 and ATws_4_2G14110 and ATws_4_2G29430 and ATws_4_3G30190 and ATws_4_3G46140 and ATws_4_4G15270) or (ATws_4_CG10030 and ATws_4_CG10290 and ATws_4_CG10590 and ATws_4_CG10830 and AtCg00070 and AtCg00080 and AtCg00220 and AtCg00270 and AtCg00300 and AtCg00550 and AtCg00560 and AtCg00570 and AtCg00580 and AtCg00690 and AtCg00700 and ATws_4_1G15590 and ATws_4_1G43070 and ATws_4_1G60760 and ATws_4_1G71530 and ATws_4_2G14110 and ATws_4_2G29430 and ATws_4_3G30190 and ATws_4_3G46140 and ATws_4_4G15270) or (ATws_4_CG10180 and ATws_4_CG10240 and ATws_4_CG10590 and ATws_4_CG10720 and AtCg00070 and AtCg00080 and AtCg00220 and AtCg00270 and AtCg00300 and AtCg00550 and AtCg00560 and AtCg00570 and AtCg00580 and AtCg00690 and AtCg00700 and ATws_4_1G15590 and ATws_4_1G43070 and ATws_4_1G60760 and ATws_4_1G71530 and ATws_4_2G14110 and ATws_4_2G29430 and ATws_4_3G30190 and ATws_4_3G46140 and ATws_4_4G15270) or (ATws_4_CG10110 and ATws_4_CG10290 and ATws_4_CG10590 and ATws_4_CG10720 and AtCg00070 and AtCg00080 and AtCg00220 and AtCg00270 and AtCg00300 and AtCg00550 and AtCg00560 and AtCg00570 and AtCg00580 and AtCg00690 and AtCg00700 and ATws_4_1G15590 and ATws_4_1G43070 and ATws_4_1G60760 and ATws_4_1G71530 and ATws_4_2G14110 and ATws_4_2G29430 and ATws_4_3G30190 and ATws_4_3G46140 and ATws_4_4G15270) or (ATws_4_CG10030 and ATws_4_CG10240 and ATws_4_CG10710 and ATws_4_CG10720 and AtCg00070 and AtCg00080 and AtCg00220 and AtCg00270 and AtCg00300 and AtCg00550 and AtCg00560 and AtCg00570 and AtCg00580 and AtCg00690 and AtCg00700 and ATws_4_1G15590 and ATws_4_1G43070 and ATws_4_1G60760 and ATws_4_1G71530 and ATws_4_2G14110 and ATws_4_2G29430 and ATws_4_3G30190 and ATws_4_3G46140 and ATws_4_4G15270) or (ATws_4_CG10030 and ATws_4_CG10240 and ATws_4_CG10590 and ATws_4_CG10830 and AtCg00070 and AtCg00080 and AtCg00220 and AtCg00270 and AtCg00300 and AtCg00550 and AtCg00560 and AtCg00570 and AtCg00580 and AtCg00690 and AtCg00700 and ATws_4_1G15590 and ATws_4_1G43070 and ATws_4_1G60760 and ATws_4_1G71530 and ATws_4_2G14110 and ATws_4_2G29430 and ATws_4_3G30190 and ATws_4_3G46140 and ATws_4_4G15270) or (ATws_4_CG10110 and ATws_4_CG10240 and ATws_4_CG10590 and ATws_4_CG10720 and AtCg00070 and AtCg00080 and AtCg00220 and AtCg00270 and AtCg00300 and AtCg00550 and AtCg00560 and AtCg00570 and AtCg00580 and AtCg00690 and AtCg00700 and ATws_4_1G15590 and ATws_4_1G43070 and ATws_4_1G60760 and ATws_4_1G71530 and ATws_4_2G14110 and ATws_4_2G29430 and ATws_4_3G30190 and ATws_4_3G46140 and ATws_4_4G15270) or (ATws_4_CG10030 and ATws_4_CG10290 and ATws_4_CG10590 and ATws_4_CG10720 and AtCg00070 and AtCg00080 and AtCg00220 and AtCg00270 and AtCg00300 and AtCg00550 and AtCg00560 and AtCg00570 and AtCg00580 and AtCg00690 and AtCg00700 and ATws_4_1G15590 and ATws_4_1G43070 and ATws_4_1G60760 and ATws_4_1G71530 and ATws_4_2G14110 and ATws_4_2G29430 and ATws_4_3G30190 and ATws_4_3G46140 and ATws_4_4G15270) or (ATws_4_CG10030 and ATws_4_CG10240 and ATws_4_CG10590 and ATws_4_CG10720 and AtCg00070 and AtCg00080 and AtCg00220 and AtCg00270 and AtCg00300 and AtCg00550 and AtCg00560 and AtCg00570 and AtCg00580 and AtCg00690 and AtCg00700 and ATws_4_1G15590 and ATws_4_1G43070 and ATws_4_1G60760 and ATws_4_1G71530 and ATws_4_2G14110 and ATws_4_2G29430 and ATws_4_3G30190 and ATws_4_3G46140 and ATws_4_4G15270) or (ATws_4_CG10400 and ATws_4_CG10820 and ATws_4_CG10830 and ATws_4_CG11260 and AtCg00070 and AtCg00080 and AtCg00220 and AtCg00270 and AtCg00300 and AtCg00550 and AtCg00560 and AtCg00570 and AtCg00580 and AtCg00690 and AtCg00700 and ATws_4_1G15590 and ATws_4_1G43070 and ATws_4_1G60760 and ATws_4_1G71530 and ATws_4_2G14110 and ATws_4_2G29430 and ATws_4_3G30190 and ATws_4_4G28450 and ATws_4_5G64980) | -
R08409: Plastoquinol:oxidized-plastocyanin oxidoreductase | 2 H+, proton [chloroplast] + 2 Oxidized plastocyanin [chloroplast] + Plastoquinol-9 [chloroplast] => 2 Reduced plastocyanin [chloroplast] + Plastoquinone-9 [chloroplast] + 4 H+, proton [thylakoidLumen] | several | 7.1.1.6 | ATws_4_4G13890 | -